One subsystem of Path2Models BMID000000141589, a genome-scale metabolic model of Bartonella clarridgeiae (strain CIP 104772 / 73): 4 reactions and 1 gene.
The model assigns no subsystems; reactions are grouped by the KEGG pathway of their KEGG reaction, so a group may be only a fragment of its pathway. Arrows are two-way because the pipeline did not curate directions.

1. 3-oxoadipate:NADP+ oxidoreductase, EC 1.3.1.32
   H(+) + maleylacetate + NADPH ⇌ NADP(+) + 3-oxoadipate  (intracellular)
   Genes: MetaCyc_GC2L_235_MONOMER

2. 4-Oxalocrotonate carboxy-lyase, EC 4.1.1.77
   H(+) + (3E)-2-oxohex-3-enedioate ⇌ CO(2) + 2-Hydroxy-2,4-pentadienoate  (intracellular)

3. 2-Hydroxymuconate semialdehyde:NAD+ 6-oxidoreductase, EC 1.2.1.-, 1.2.1.32, 1.2.1.85
   2-Hydroxymuconate semialdehyde + H2O + NAD(+) ⇌ H(+) + NADH(2-) + (3E)-2-oxohex-3-enedioate  (intracellular)
   Genes: MetaCyc_GC2L_235_MONOMER

4. acetaldehyde:NAD+ oxidoreductase (CoA-acetylating), EC 1.2.1.10
   H(+) + NADH(2-) + acetyl-CoA(4-) ⇌ CoA + acetaldehyde + NAD(+)  (intracellular)

Subsystem: Benzoate degradation